A KEGG organism pathway
Organism: Corynebacterium pseudotuberculosis 258 (Prokaryotes > Bacteria > Actinomycetota > Corynebacterium)
The steps and any description are KEGG's general ones. This genome's genes are matched to them by orthology.

[Reaction sequence 1]
1. Pyruvate => (S)-2-Acetolactate. (S)-2-Acetolactate + CO2 <=> 2 Pyruvate (R00226, EC 2.2.1.6). Catalysed by acetolactate synthase I/II/III large subunit: CP258_04625; acetolactate synthase I/III small subunit: ilvN (CP258_04630).
2. (S)-2-Acetolactate <=> 3-Hydroxy-3-methyl-2-oxobutanoic acid (R05071, EC 1.1.1.86). Catalysed by ketol-acid reductoisomerase: ilvC (CP258_04635).
3. 3-Hydroxy-3-methyl-2-oxobutanoic acid => (R)-2,3-Dihydroxy-3-methylbutanoate. (R)-2,3-Dihydroxy-3-methylbutanoate + NADP+ <=> 3-Hydroxy-3-methyl-2-oxobutanoic acid + NADPH + H+ (R04440, EC 1.1.1.86). Catalysed by ketol-acid reductoisomerase: ilvC.
  Alternative to steps 2-3: (S)-2-Acetolactate => (R)-2,3-Dihydroxy-3-methylbutanoate. (R)-2,3-Dihydroxy-3-methylbutanoate + NADP+ <=> (S)-2-Acetolactate + NADPH + H+ (R04439, EC 1.1.1.86). Catalysed by ketol-acid reductoisomerase: ilvC.
4. (R)-2,3-Dihydroxy-3-methylbutanoate => 3-Methyl-2-oxobutanoic acid. (R)-2,3-Dihydroxy-3-methylbutanoate <=> 3-Methyl-2-oxobutanoic acid + H2O (R04441, EC 4.2.1.9). Catalysed by dihydroxy-acid dehydratase: ilvD (CP258_04610).
5. 3-Methyl-2-oxobutanoic acid <=> L-Valine. L-Valine + 2-Oxoglutarate <=> 3-Methyl-2-oxobutanoic acid + L-Glutamate (R01214, EC 2.6.1.42). Catalysed by branched-chain amino acid aminotransferase: CP258_07400.
6. New starting compound: 2-Oxobutanoate => (S)-2-Aceto-2-hydroxybutanoate. Pyruvate + 2-Oxobutanoate <=> (S)-2-Aceto-2-hydroxybutanoate + CO2 (R08648, EC 2.2.1.6). Catalysed by acetolactate synthase I/II/III large subunit: CP258_04625; acetolactate synthase I/III small subunit: ilvN.
7. (S)-2-Aceto-2-hydroxybutanoate <=> (R)-3-Hydroxy-3-methyl-2-oxopentanoate (R05069, EC 1.1.1.86). Catalysed by ketol-acid reductoisomerase: ilvC.
8. (R)-3-Hydroxy-3-methyl-2-oxopentanoate => (R)-2,3-Dihydroxy-3-methylpentanoate. (R)-2,3-Dihydroxy-3-methylpentanoate + NADP+ <=> (R)-3-Hydroxy-3-methyl-2-oxopentanoate + NADPH + H+ (R05068, EC 1.1.1.86). Catalysed by ketol-acid reductoisomerase: ilvC.
9. (R)-2,3-Dihydroxy-3-methylpentanoate => (S)-3-Methyl-2-oxopentanoic acid. (R)-2,3-Dihydroxy-3-methylpentanoate <=> (S)-3-Methyl-2-oxopentanoic acid + H2O (R05070, EC 4.2.1.9). Catalysed by dihydroxy-acid dehydratase: ilvD.
10. (S)-3-Methyl-2-oxopentanoic acid <=> L-Isoleucine. L-Isoleucine + 2-Oxoglutarate <=> (S)-3-Methyl-2-oxopentanoic acid + L-Glutamate (R02199, EC 2.6.1.42). Catalysed by branched-chain amino acid aminotransferase: CP258_07400.

[Reaction sequence 2]
1. L-Aspartate => 4-Phospho-L-aspartate. ATP + L-Aspartate <=> ADP + 4-Phospho-L-aspartate (R00480, EC 2.7.2.4). Catalysed by aspartate kinase: CP258_00965.
2. 4-Phospho-L-aspartate => L-Aspartate 4-semialdehyde. L-Aspartate 4-semialdehyde + Orthophosphate + NADP+ <=> 4-Phospho-L-aspartate + NADPH + H+ (R02291, EC 1.2.1.11). Catalysed by aspartate-semialdehyde dehydrogenase: CP258_00975.
3. L-Aspartate 4-semialdehyde => (2S,4S)-4-Hydroxy-2,3,4,5-tetrahydrodipicolinate. L-Aspartate 4-semialdehyde + Pyruvate <=> (2S,4S)-4-Hydroxy-2,3,4,5-tetrahydrodipicolinate + H2O (R10147, EC 4.3.3.7). Catalysed by 4-hydroxy-tetrahydrodipicolinate synthase: dapA (CP258_06565), CP258_08340, CP258_10665.
4. (2S,4S)-4-Hydroxy-2,3,4,5-tetrahydrodipicolinate => 2,3,4,5-Tetrahydrodipicolinate. 2,3,4,5-Tetrahydrodipicolinate + NAD+ + H2O <=> (2S,4S)-4-Hydroxy-2,3,4,5-tetrahydrodipicolinate + NADH + H+ (R04198, EC 1.17.1.8). Catalysed by 4-hydroxy-tetrahydrodipicolinate reductase: CP258_06575. Alternatively: 2,3,4,5-Tetrahydrodipicolinate + NADP+ + H2O <=> (2S,4S)-4-Hydroxy-2,3,4,5-tetrahydrodipicolinate + NADPH + H+ (R04199, EC 1.17.1.8). Catalysed by 4-hydroxy-tetrahydrodipicolinate reductase: CP258_06575.
5. 2,3,4,5-Tetrahydrodipicolinate => N-Succinyl-2-L-amino-6-oxoheptanedioate. Succinyl-CoA + 2,3,4,5-Tetrahydrodipicolinate + H2O <=> CoA + N-Succinyl-2-L-amino-6-oxoheptanedioate (R04365, EC 2.3.1.117). Catalysed by 2,3,4,5-tetrahydropyridine-2,6-dicarboxylate N-succinyltransferase: dapD (CP258_04055), CP258_04065.
6. N-Succinyl-2-L-amino-6-oxoheptanedioate => N-Succinyl-LL-2,6-diaminoheptanedioate. N-Succinyl-LL-2,6-diaminoheptanedioate + 2-Oxoglutarate <=> N-Succinyl-2-L-amino-6-oxoheptanedioate + L-Glutamate (R04475, EC 2.6.1.17). Catalysed by acetylornithine/N-succinyldiaminopimelate aminotransferase: CP258_04970.
7. N-Succinyl-LL-2,6-diaminoheptanedioate => LL-2,6-Diaminoheptanedioate. N-Succinyl-LL-2,6-diaminoheptanedioate + H2O <=> Succinate + LL-2,6-Diaminoheptanedioate (R02734, EC 3.5.1.18). Catalysed by succinyl-diaminopimelate desuccinylase: CP258_04070.
8. LL-2,6-Diaminoheptanedioate <=> meso-2,6-Diaminoheptanedioate (R02735, EC 5.1.1.7). Catalysed by diaminopimelate epimerase: CP258_06455.
9. meso-2,6-Diaminoheptanedioate => L-Lysine. meso-2,6-Diaminoheptanedioate <=> L-Lysine + CO2 (R00451, EC 4.1.1.20). Catalysed by diaminopimelate decarboxylase: CP258_03260, lysA (CP258_04340).

[Reaction sequence 3]
1. 5-Phospho-alpha-D-ribose 1-diphosphate => 1-(5-Phospho-D-ribosyl)-ATP. 1-(5-Phospho-D-ribosyl)-ATP + Diphosphate <=> ATP + 5-Phospho-alpha-D-ribose 1-diphosphate (R01071, EC 2.4.2.17). Catalysed by ATP phosphoribosyltransferase: CP258_05435.
2. 1-(5-Phospho-D-ribosyl)-ATP => Phosphoribosyl-AMP. 1-(5-Phospho-D-ribosyl)-ATP + H2O <=> Phosphoribosyl-AMP + Diphosphate (R04035, EC 3.6.1.31). Catalysed by phosphoribosyl-ATP pyrophosphohydrolase: CP258_05440.
3. Phosphoribosyl-AMP => 5-(5-Phospho-D-ribosylaminoformimino)-1-(5-phosphoribosyl)-imidazole-4-carboxamide. Phosphoribosyl-AMP + H2O <=> 5-(5-Phospho-D-ribosylaminoformimino)-1-(5-phosphoribosyl)-imidazole-4-carboxamide (R04037, EC 3.5.4.19). Catalysed by phosphoribosyl-AMP cyclohydrolase: hisI (CP258_07005).
4. 5-(5-Phospho-D-ribosylaminoformimino)-1-(5-phosphoribosyl)-imidazole-4-carboxamide <=> N-(5'-Phospho-D-1'-ribulosylformimino)-5-amino-1-(5''-phospho-D-ribosyl)-4-imidazolecarboxamide (R04640, EC 5.3.1.16). Catalysed by phosphoribosyl isomerase A: priA (CP258_07020).
5. N-(5'-Phospho-D-1'-ribulosylformimino)-5-amino-1-(5''-phospho-D-ribosyl)-4-imidazolecarboxamide => D-erythro-1-(Imidazol-4-yl)glycerol 3-phosphate. N-(5'-Phospho-D-1'-ribulosylformimino)-5-amino-1-(5''-phospho-D-ribosyl)-4-imidazolecarboxamide + L-Glutamine <=> D-erythro-1-(Imidazol-4-yl)glycerol 3-phosphate + 1-(5'-Phosphoribosyl)-5-amino-4-imidazolecarboxamide + L-Glutamate (R04558, EC 4.3.2.10). Catalysed by imidazole glycerol-phosphate synthase subunit HisF: hisF (CP258_07010); imidazole glycerol-phosphate synthase subunit HisH: hisH (CP258_07025).
6. D-erythro-1-(Imidazol-4-yl)glycerol 3-phosphate => 3-(Imidazol-4-yl)-2-oxopropyl phosphate. D-erythro-1-(Imidazol-4-yl)glycerol 3-phosphate <=> 3-(Imidazol-4-yl)-2-oxopropyl phosphate + H2O (R03457, EC 4.2.1.19). Catalysed by imidazoleglycerol-phosphate dehydratase: hisB (CP258_07040).
7. 3-(Imidazol-4-yl)-2-oxopropyl phosphate => L-Histidinol phosphate. L-Histidinol phosphate + 2-Oxoglutarate <=> 3-(Imidazol-4-yl)-2-oxopropyl phosphate + L-Glutamate (R03243, EC 2.6.1.9). Catalysed by histidinol-phosphate aminotransferase: hisC (CP258_00705), CP258_07045, CP258_07630.
8. L-Histidinol phosphate => L-Histidinol. L-Histidinol phosphate + H2O <=> L-Histidinol + Orthophosphate (R03013, EC 3.1.3.15). Catalysed by histidinol-phosphatase: hisN (CP258_03010).
9. L-Histidinol => L-Histidinal. L-Histidinol + NAD+ <=> L-Histidinal + NADH + H+ (R03012, EC 1.1.1.23). Catalysed by histidinol dehydrogenase: hisD (CP258_07050).
10. L-Histidinal => L-Histidine. L-Histidinal + H2O + NAD+ <=> L-Histidine + NADH + H+ (R01163, EC 1.1.1.23). Catalysed by histidinol dehydrogenase: hisD.

[Reaction sequence 4]
1. Phosphoenolpyruvate + D-Erythrose 4-phosphate => 2-Dehydro-3-deoxy-D-arabino-heptonate 7-phosphate. Phosphoenolpyruvate + D-Erythrose 4-phosphate + H2O <=> 2-Dehydro-3-deoxy-D-arabino-heptonate 7-phosphate + Orthophosphate (R01826, EC 2.5.1.54). Catalysed by 3-deoxy-7-phosphoheptulonate synthase: CP258_07300.
2. 2-Dehydro-3-deoxy-D-arabino-heptonate 7-phosphate => 3-Dehydroquinate. 2-Dehydro-3-deoxy-D-arabino-heptonate 7-phosphate <=> 3-Dehydroquinate + Orthophosphate (R03083, EC 4.2.3.4). Catalysed by 3-dehydroquinate synthase: CP258_05915.
3. 3-Dehydroquinate => 3-Dehydroshikimate. 3-Dehydroquinate <=> 3-Dehydroshikimate + H2O (R03084, EC 4.2.1.10). Catalysed by 3-dehydroquinate dehydratase II: aroQ (CP258_05910).
4. 3-Dehydroshikimate => Shikimate. Shikimate + NADP+ <=> 3-Dehydroshikimate + NADPH + H+ (R02413, EC 1.1.1.25). Catalysed by shikimate dehydrogenase: CP258_04180.
5. Shikimate => Shikimate 3-phosphate. ATP + Shikimate <=> ADP + Shikimate 3-phosphate (R02412, EC 2.7.1.71). Catalysed by shikimate kinase: CP258_05920.
6. Shikimate 3-phosphate => 5-O-(1-Carboxyvinyl)-3-phosphoshikimate. Phosphoenolpyruvate + Shikimate 3-phosphate <=> Orthophosphate + 5-O-(1-Carboxyvinyl)-3-phosphoshikimate (R03460, EC 2.5.1.19). Catalysed by 3-phosphoshikimate 1-carboxyvinyltransferase: aroA (CP258_02800).
7. 5-O-(1-Carboxyvinyl)-3-phosphoshikimate => Chorismate. 5-O-(1-Carboxyvinyl)-3-phosphoshikimate <=> Chorismate + Orthophosphate (R01714, EC 4.2.3.5). Catalysed by chorismate synthase: aroC (CP258_05925).

[Reaction sequence 5]
1. Chorismate => Anthranilate. Chorismate + Ammonia <=> Anthranilate + Pyruvate + H2O (R00985, EC 4.1.3.27). Catalysed by anthranilate synthase component I: CP258_10740; anthranilate synthase component II: CP258_10745. Alternatively: Chorismate + L-Glutamine <=> Anthranilate + Pyruvate + L-Glutamate (R00986, EC 4.1.3.27). Catalysed by anthranilate synthase component I: CP258_10740; anthranilate synthase component II: CP258_10745.
2. Anthranilate => N-(5-Phospho-D-ribosyl)anthranilate. N-(5-Phospho-D-ribosyl)anthranilate + Diphosphate <=> Anthranilate + 5-Phospho-alpha-D-ribose 1-diphosphate (R01073, EC 2.4.2.18). Catalysed by anthranilate phosphoribosyltransferase: trpD (CP258_10750).
3. N-(5-Phospho-D-ribosyl)anthranilate <=> 1-(2-Carboxyphenylamino)-1-deoxy-D-ribulose 5-phosphate (R03509, EC 5.3.1.24). Catalysed by indole-3-glycerol phosphate synthase / phosphoribosylanthranilate isomerase: trpCF (CP258_10755); phosphoribosyl isomerase A: priA.
4. 1-(2-Carboxyphenylamino)-1-deoxy-D-ribulose 5-phosphate => Indoleglycerol phosphate. 1-(2-Carboxyphenylamino)-1-deoxy-D-ribulose 5-phosphate <=> Indoleglycerol phosphate + CO2 + H2O (R03508, EC 4.1.1.48). Catalysed by indole-3-glycerol phosphate synthase: trpC (CP258_06995); indole-3-glycerol phosphate synthase / phosphoribosylanthranilate isomerase: trpCF.
5. Indoleglycerol phosphate => L-Tryptophan. L-Serine + Indoleglycerol phosphate <=> L-Tryptophan + D-Glyceraldehyde 3-phosphate + H2O (R02722, EC 4.2.1.20). Catalysed by tryptophan synthase alpha chain: trpA (CP258_10765); tryptophan synthase beta chain: trpB (CP258_10760).

[Reaction sequence 6]
1. Glycerone phosphate <=> D-Glyceraldehyde 3-phosphate. D-Glyceraldehyde 3-phosphate <=> Glycerone phosphate (R01015, EC 5.3.1.1). Catalysed by triosephosphate isomerase (TIM): CP258_05735.
2. D-Glyceraldehyde 3-phosphate <=> 3-Phospho-D-glyceroyl phosphate. D-Glyceraldehyde 3-phosphate + Orthophosphate + NAD+ <=> 3-Phospho-D-glyceroyl phosphate + NADH + H+ (R01061, EC 1.2.1.12). Catalysed by glyceraldehyde 3-phosphate dehydrogenase (phosphorylating): CP258_03630, gap (CP258_05745).
3. 3-Phospho-D-glyceroyl phosphate <=> 3-Phospho-D-glycerate. ATP + 3-Phospho-D-glycerate <=> ADP + 3-Phospho-D-glyceroyl phosphate (R01512, EC 2.7.2.3). Catalysed by phosphoglycerate kinase: pgk (CP258_05740).
4. 3-Phospho-D-glycerate <=> 2-Phospho-D-glycerate. 2-Phospho-D-glycerate <=> 3-Phospho-D-glycerate (R01518, EC 5.4.2.11). Catalysed by 2,3-bisphosphoglycerate-dependent phosphoglycerate mutase: CP258_01385.
5. 2-Phospho-D-glycerate <=> Phosphoenolpyruvate. 2-Phospho-D-glycerate <=> Phosphoenolpyruvate + H2O (R00658, EC 4.2.1.11). Catalysed by enolase 1/2/3: CP258_03730.
6. Phosphoenolpyruvate => Pyruvate. ATP + Pyruvate <=> ADP + Phosphoenolpyruvate (R00200, EC 2.7.1.40). Catalysed by pyruvate kinase: pyk (CP258_06985).

[Reaction sequence 7]
1. L-Aspartate => 4-Phospho-L-aspartate. Reaction R00480 (CP258_00965), as in step 1 of reaction sequence 2.
2. 4-Phospho-L-aspartate => L-Aspartate 4-semialdehyde. Reaction R02291 (CP258_00975), as in step 2 of reaction sequence 2.
3. L-Aspartate 4-semialdehyde => L-Homoserine. L-Homoserine + NAD+ <=> L-Aspartate 4-semialdehyde + NADH + H+ (R01773, EC 1.1.1.3). Catalysed by homoserine dehydrogenase: CP258_04345. Alternatively: L-Homoserine + NADP+ <=> L-Aspartate 4-semialdehyde + NADPH + H+ (R01775, EC 1.1.1.3). Catalysed by homoserine dehydrogenase: CP258_04345.
4. L-Homoserine => O-Phospho-L-homoserine. ATP + L-Homoserine <=> ADP + O-Phospho-L-homoserine (R01771, EC 2.7.1.39). Catalysed by homoserine kinase: CP258_04350.
5. O-Phospho-L-homoserine => L-Threonine. O-Phospho-L-homoserine + H2O <=> L-Threonine + Orthophosphate (R01466, EC 4.2.3.1). Catalysed by threonine synthase: CP258_07555.

[Reaction sequence 8]
1. L-Glutamate => N-Acetyl-L-glutamate. Acetyl-CoA + L-Glutamate <=> CoA + N-Acetyl-L-glutamate (R00259, EC 2.3.1.1). Catalysed by glutamate N-acetyltransferase / amino-acid N-acetyltransferase: argJ (CP258_04960); N-acetylglutamate synthase: CP258_09445.
2. N-Acetyl-L-glutamate => N-Acetyl-L-glutamate 5-phosphate. ATP + N-Acetyl-L-glutamate <=> ADP + N-Acetyl-L-glutamate 5-phosphate (R02649, EC 2.7.2.8). Catalysed by acetylglutamate kinase: argB (CP258_04965).
3. N-Acetyl-L-glutamate 5-phosphate => N-Acetyl-L-glutamate 5-semialdehyde. N-Acetyl-L-glutamate 5-semialdehyde + Orthophosphate + NADP+ <=> N-Acetyl-L-glutamate 5-phosphate + NADPH + H+ (R03443, EC 1.2.1.38). Catalysed by N-acetyl-gamma-glutamyl-phosphate reductase: CP258_04955.
4. N-Acetyl-L-glutamate 5-semialdehyde => N-Acetylornithine. N-Acetylornithine + 2-Oxoglutarate <=> N-Acetyl-L-glutamate 5-semialdehyde + L-Glutamate (R02283, EC 2.6.1.11). Catalysed by acetylornithine/N-succinyldiaminopimelate aminotransferase: CP258_04970.
5. N-Acetylornithine => L-Ornithine. N-Acetylornithine + L-Glutamate <=> L-Ornithine + N-Acetyl-L-glutamate (R02282, EC 2.3.1.35). Catalysed by glutamate N-acetyltransferase / amino-acid N-acetyltransferase: argJ.

[Reaction sequence 9]
1. D-Fructose 6-phosphate + D-Glyceraldehyde 3-phosphate <=> D-Erythrose 4-phosphate + D-Xylulose 5-phosphate (R01067, EC 2.2.1.1). Catalysed by transketolase: CP258_05700.
2. D-Erythrose 4-phosphate + D-Fructose 6-phosphate <=> Sedoheptulose 7-phosphate + D-Glyceraldehyde 3-phosphate. Sedoheptulose 7-phosphate + D-Glyceraldehyde 3-phosphate <=> D-Erythrose 4-phosphate + D-Fructose 6-phosphate (R08575, EC 2.2.1.2). Catalysed by transaldolase: tal (CP258_05705).
3. Sedoheptulose 7-phosphate + D-Glyceraldehyde 3-phosphate <=> D-Ribose 5-phosphate + D-Xylulose 5-phosphate (R01641, EC 2.2.1.1). Catalysed by transketolase: CP258_05700.
4. D-Xylulose 5-phosphate <=> D-Ribulose 5-phosphate. D-Ribulose 5-phosphate <=> D-Xylulose 5-phosphate (R01529, EC 5.1.3.1). Catalysed by ribulose-phosphate 3-epimerase: rpe (CP258_05795).
5. D-Ribulose 5-phosphate <=> D-Ribose 5-phosphate. D-Ribose 5-phosphate <=> D-Ribulose 5-phosphate (R01056, EC 5.3.1.6). Catalysed by ribose 5-phosphate isomerase B: CP258_08195.

[Reaction sequence 10]
1. 3-Phospho-D-glycerate <=> 3-Phosphonooxypyruvate. 3-Phospho-D-glycerate + NAD+ <=> 3-Phosphonooxypyruvate + NADH + H+ (R01513, EC 1.1.1.95). Catalysed by D-3-phosphoglycerate dehydrogenase / 2-oxoglutarate reductase: CP258_04655.
2. 3-Phosphonooxypyruvate <=> O-Phospho-L-serine. O-Phospho-L-serine + 2-Oxoglutarate <=> 3-Phosphonooxypyruvate + L-Glutamate (R04173, EC 2.6.1.52). Catalysed by phosphoserine aminotransferase: serC (CP258_03185).
3. O-Phospho-L-serine => L-Serine. O-Phospho-L-serine + H2O <=> L-Serine + Orthophosphate (R00582, EC 3.1.3.3). Catalysed by phosphoserine phosphatase: serB (CP258_08520).

[Reaction sequence 11]
1. Oxaloacetate + Acetyl-CoA => Citrate. Citrate + CoA <=> Acetyl-CoA + H2O + Oxaloacetate (R00351, EC 2.3.3.1). Catalysed by citrate synthase: CP258_03190.
2. Citrate => Isocitrate. Citrate <=> cis-Aconitate + H2O (R01325, EC 4.2.1.3). Catalysed by aconitate hydratase A / 2-methylisocitrate dehydratase: acnA (CP258_05595). Then: Isocitrate <=> cis-Aconitate + H2O (R01900, EC 4.2.1.3). Catalysed by aconitate hydratase A / 2-methylisocitrate dehydratase: acnA. Alternatively: Citrate <=> Isocitrate (R01324, EC 4.2.1.3). Catalysed by aconitate hydratase A / 2-methylisocitrate dehydratase: acnA.
3. Isocitrate => 2-Oxoglutarate. Isocitrate + NADP+ <=> Oxalosuccinate + NADPH + H+ (R01899, EC 1.1.1.42). Catalysed by isocitrate dehydrogenase: CP258_02465. Then: Oxalosuccinate <=> 2-Oxoglutarate + CO2 (R00268, EC 1.1.1.42). Catalysed by isocitrate dehydrogenase: CP258_02465. Alternatively: Isocitrate + NADP+ <=> 2-Oxoglutarate + CO2 + NADPH + H+ (R00267, EC 1.1.1.42). Catalysed by isocitrate dehydrogenase: CP258_02465.

[Reaction sequence 12]
1. L-Glutamate => L-Glutamyl 5-phosphate. ATP + L-Glutamate <=> ADP + L-Glutamyl 5-phosphate (R00239, EC 2.7.2.11). Catalysed by glutamate 5-kinase: CP258_08080.
2. L-Glutamyl 5-phosphate => L-Glutamate 5-semialdehyde. L-Glutamate 5-semialdehyde + Orthophosphate + NADP+ <=> L-Glutamyl 5-phosphate + NADPH + H+ (R03313, EC 1.2.1.41). Catalysed by glutamate-5-semialdehyde dehydrogenase: CP258_08060.
3. L-Glutamate 5-semialdehyde => (S)-1-Pyrroline-5-carboxylate. L-Glutamate 5-semialdehyde <=> (S)-1-Pyrroline-5-carboxylate + H2O (R03314). Non-enzymatic.
4. (S)-1-Pyrroline-5-carboxylate => L-Proline. L-Proline + NADP+ <=> (S)-1-Pyrroline-5-carboxylate + NADPH + H+ (R01251, EC 1.5.1.2). Catalysed by pyrroline-5-carboxylate reductase: proC (CP258_01415).

[Reaction sequence 13]
1. Carbamoyl phosphate + L-Ornithine => L-Citrulline. Carbamoyl phosphate + L-Ornithine <=> Orthophosphate + L-Citrulline (R01398, EC 2.1.3.3). Catalysed by ornithine carbamoyltransferase: argF (CP258_04975).
2. L-Citrulline + L-Aspartate => N-(L-Arginino)succinate. ATP + L-Citrulline + L-Aspartate <=> AMP + Diphosphate + N-(L-Arginino)succinate (R01954, EC 6.3.4.5). Catalysed by argininosuccinate synthase: CP258_04985.
3. N-(L-Arginino)succinate => L-Arginine + Fumarate. N-(L-Arginino)succinate <=> Fumarate + L-Arginine (R01086, EC 4.3.2.1). Catalysed by argininosuccinate lyase: argH (CP258_04990).

[Reaction sequence 14]
1. L-Serine => O-Acetyl-L-serine. L-Serine + Acetyl-CoA <=> O-Acetyl-L-serine + CoA (R00586, EC 2.3.1.30). Catalysed by serine O-acetyltransferase: cysE (CP258_08800).
2. O-Acetyl-L-serine + Hydrogen sulfide => L-Cysteine. O-Acetyl-L-serine + Hydrogen sulfide <=> L-Cysteine + Acetate (R00897, EC 2.5.1.47). Catalysed by cysteine synthase: cysK (CP258_08795).

[Reaction sequence 15 (genes listed for only part of it)]
1. L-Aspartate => 4-Phospho-L-aspartate. Reaction R00480 (CP258_00965), as in step 1 of reaction sequence 2.
2. 4-Phospho-L-aspartate => L-Aspartate 4-semialdehyde. Reaction R02291 (CP258_00975), as in step 2 of reaction sequence 2.
3. L-Aspartate 4-semialdehyde => L-Homoserine. Reaction R01773 (CP258_04345), as in step 3 of reaction sequence 7. Alternatively: Reaction R01775 (CP258_04345), as in step 3 of reaction sequence 7.
4. L-Homoserine => O-Succinyl-L-homoserine. Succinyl-CoA + L-Homoserine <=> CoA + O-Succinyl-L-homoserine (R01777, EC 2.3.1.46). Catalysed by homoserine O-acetyltransferase/O-succinyltransferase: CP258_02425.
5. O-Succinyl-L-homoserine => L-Cystathionine. Reaction R03260. No gene is listed for this step.
6. From the product of step 3: L-Homoserine => O-Phospho-L-homoserine. Reaction R01771 (CP258_04350), as in step 4 of reaction sequence 7.
7. O-Phospho-L-homoserine => L-Cystathionine. Reaction R13363. No gene is listed for this step.
8. L-Cystathionine => L-Homocysteine. Reaction R01286. No gene is listed for this step.
9. L-Homocysteine => L-Methionine. 5-Methyltetrahydrofolate + L-Homocysteine <=> Tetrahydrofolate + L-Methionine (R00946, EC 2.1.1.13). Catalysed by 5-methyltetrahydrofolate--homocysteine methyltransferase: metH (CP258_05450).

[Reaction sequence 16]
1. Chorismate <=> Prephenate (R01715, EC 5.4.99.5). Catalysed by chorismate mutase: CP258_03365.
2. Prephenate => Phenylpyruvate. Prephenate <=> Phenylpyruvate + H2O + CO2 (R01373, EC 4.2.1.51). Catalysed by prephenate dehydratase: pheA (CP258_10230).
3. Phenylpyruvate => L-Phenylalanine. L-Phenylalanine + 2-Oxoglutarate <=> Phenylpyruvate + L-Glutamate (R00694, EC 2.6.1.9). Catalysed by histidinol-phosphate aminotransferase: hisC, CP258_07045, CP258_07630.

[Reaction sequence 17]
1. Chorismate => Prephenate. Reaction R01715 (CP258_03365), as in step 1 of reaction sequence 16.
2. Prephenate => 3-(4-Hydroxyphenyl)pyruvate. Prephenate + NAD+ <=> 3-(4-Hydroxyphenyl)pyruvate + CO2 + NADH + H+ (R01728, EC 1.3.1.12). Catalysed by prephenate dehydrogenase: CP258_00775.
3. 3-(4-Hydroxyphenyl)pyruvate => L-Tyrosine. L-Tyrosine + 2-Oxoglutarate <=> 3-(4-Hydroxyphenyl)pyruvate + L-Glutamate (R00734, EC 2.6.1.9). Catalysed by histidinol-phosphate aminotransferase: hisC, CP258_07045, CP258_07630.

[Reaction sequence 18 (genes listed for only part of it)]
1. Pyruvate => (R)-2-Methylmalate. Reaction R07399. No gene is listed for this step.
2. (R)-2-Methylmalate => 2-Methylmaleate. (R)-2-Methylmalate <=> 2-Methylmaleate + H2O (R03896, EC 4.2.1.35). Catalysed by 3-isopropylmalate/(R)-2-methylmalate dehydratase large subunit: leuC (CP258_04735); 3-isopropylmalate/(R)-2-methylmalate dehydratase small subunit: leuD (CP258_04740).
3. 2-Methylmaleate => D-erythro-3-Methylmalate. 2-Methylmaleate + H2O <=> D-erythro-3-Methylmalate (R03898, EC 4.2.1.35). Catalysed by 3-isopropylmalate/(R)-2-methylmalate dehydratase large subunit: leuC; 3-isopropylmalate/(R)-2-methylmalate dehydratase small subunit: leuD.
4. D-erythro-3-Methylmalate => 2-Oxobutanoate. 2-Oxobutanoate + CO2 + NADH + H+ <=> D-erythro-3-Methylmalate + NAD+ (R00994, EC 1.1.1.85). Catalysed by 3-isopropylmalate dehydrogenase: CP258_04660.

[Reaction sequence 19 (genes listed for only part of it)]
1. D-Ribulose 5-phosphate + Formaldehyde <=> D-arabino-Hex-3-ulose 6-phosphate. Reaction R05338. No gene is listed for this step.
2. D-arabino-Hex-3-ulose 6-phosphate <=> D-Fructose 6-phosphate. Reaction R05339. No gene is listed for this step.
3. D-Fructose 6-phosphate <=> D-Fructose 1,6-bisphosphate. ATP + D-Fructose 6-phosphate <=> ADP + D-Fructose 1,6-bisphosphate (R00756, EC 2.7.1.11). Catalysed by ATP-dependent phosphofructokinase / diphosphate-dependent phosphofructokinase: CP258_04575.
4. D-Fructose 1,6-bisphosphate <=> D-Glyceraldehyde 3-phosphate. D-Fructose 1,6-bisphosphate <=> Glycerone phosphate + D-Glyceraldehyde 3-phosphate (R01068, EC 4.1.2.13). Catalysed by fructose-bisphosphate aldolase, class II: fbaA (CP258_09630).

[Further reactions]
  L-Threonine => 2-Oxobutanoate. L-Threonine <=> 2-Oxobutanoate + Ammonia (R00996, EC 4.3.1.19). Catalysed by threonine dehydratase: ilvA (CP258_07110).
  L-Methionine => S-Adenosyl-L-methionine. Orthophosphate + Diphosphate + S-Adenosyl-L-methionine <=> ATP + L-Methionine + H2O (R00177, EC 2.5.1.6). Catalysed by S-adenosylmethionine synthetase: CP258_05820.
  L-Arogenate => L-Phenylalanine. L-Arogenate <=> L-Phenylalanine + H2O + CO2 (R00691, EC 4.2.1.51). Catalysed by prephenate dehydratase: pheA.
  L-Serine + L-Homocysteine => L-Cystathionine. L-Serine + L-Homocysteine <=> L-Cystathionine + H2O (R01290, EC 4.2.1.22). Catalysed by cystathionine beta-synthase: CP258_03255.
  D-Ribose 5-phosphate => 5-Phospho-alpha-D-ribose 1-diphosphate. ATP + D-Ribose 5-phosphate <=> AMP + 5-Phospho-alpha-D-ribose 1-diphosphate (R01049, EC 2.7.6.1). Catalysed by ribose-phosphate pyrophosphokinase: CP258_03685.
  Pyruvate => Oxaloacetate. ATP + Pyruvate + HCO3- <=> ADP + Orthophosphate + Oxaloacetate (R00344, EC 6.4.1.1). Catalysed by pyruvate carboxylase: CP258_02550.
  3-Methyl-2-oxobutanoic acid => alpha-Isopropylmalate. alpha-Isopropylmalate + CoA <=> Acetyl-CoA + 3-Methyl-2-oxobutanoic acid + H2O (R01213, EC 2.3.3.13). Catalysed by 2-isopropylmalate synthase: leuA (CP258_00915).
  alpha-Isopropylmalate => (2R,3S)-3-Isopropylmalate. (2R,3S)-3-Isopropylmalate <=> alpha-Isopropylmalate (R10170, EC 4.2.1.33). Catalysed by 3-isopropylmalate/(R)-2-methylmalate dehydratase large subunit: leuC; 3-isopropylmalate/(R)-2-methylmalate dehydratase small subunit: leuD.
  (2R,3S)-3-Isopropylmalate => 4-Methyl-2-oxopentanoate. (2R,3S)-3-Isopropylmalate + NAD+ <=> 4-Methyl-2-oxopentanoate + CO2 + NADH + H+ (R10052, EC 1.1.1.85). Catalysed by 3-isopropylmalate dehydrogenase: CP258_04660.
  L-Aspartate => L-Asparagine. ATP + L-Aspartate + L-Glutamine + H2O <=> AMP + Diphosphate + L-Asparagine + L-Glutamate (R00578, EC 6.3.5.4). Catalysed by asparagine synthase (glutamine-hydrolysing): asnB (CP258_07370).
  L-Glutamate => L-Glutamine. ATP + L-Glutamate + Ammonia <=> ADP + Orthophosphate + L-Glutamine (R00253, EC 6.3.1.2). Catalysed by glutamine synthetase: glnA (CP258_07460), CP258_07580.
  Glycine <=> L-Serine. 5,10-Methylenetetrahydrofolate + Glycine + H2O <=> Tetrahydrofolate + L-Serine (R00945, EC 2.1.2.1). Catalysed by glycine hydroxymethyltransferase: CP258_03810.
  L-Serine => Pyruvate. L-Serine <=> Pyruvate + Ammonia (R00220, EC 4.3.1.17, 4.3.1.19). Catalysed by L-serine dehydratase: CP258_01925, CP258_06000; threonine dehydratase: ilvA.
  2-Oxoglutarate <=> L-Glutamate. L-Alanine + 2-Oxoglutarate <=> Pyruvate + L-Glutamate (R00258, EC 2.6.1.2). Catalysed by alanine-synthesizing transaminase: CP258_09950.
  (S)-1-Pyrroline-5-carboxylate => L-Proline. L-Proline + NAD+ <=> (S)-1-Pyrroline-5-carboxylate + NADH + H+ (R01248, EC 1.5.1.2). Catalysed by pyrroline-5-carboxylate reductase: proC.
  O-Phospho-L-serine => L-Cysteine. O-Phospho-L-serine + Hydrogen sulfide <=> L-Cysteine + Orthophosphate (R07274, EC 2.5.1.47). Catalysed by cysteine synthase: cysK.
  L-Histidinol => L-Histidine. L-Histidinol + 2 NAD+ + H2O <=> L-Histidine + 2 NADH + 2 H+ (R01158, EC 1.1.1.23). Catalysed by histidinol dehydrogenase: hisD.
  L-Leucine <=> 4-Methyl-2-oxopentanoate. L-Leucine + 2-Oxoglutarate <=> 4-Methyl-2-oxopentanoate + L-Glutamate (R01090, EC 2.6.1.42). Catalysed by branched-chain amino acid aminotransferase: CP258_07400.

Name of this pathway: Biosynthesis of amino acids - Corynebacterium pseudotuberculosis 258
KEGG pathway coe01230
Class: Pathway map

[Modules complete in this genome]
  Valine/isoleucine biosynthesis, pyruvate => valine / 2-oxobutanoate => isoleucine (M00019)
  Serine biosynthesis, glycerate-3P => serine (M00020)
  Cysteine biosynthesis, serine => cysteine (M00021)
  Shikimate pathway, phosphoenolpyruvate + erythrose-4P => chorismate (M00022)
  Tryptophan biosynthesis, chorismate => tryptophan (M00023)
  Histidine biosynthesis, PRPP => histidine (M00026)
  Ornithine biosynthesis, glutamate => ornithine (M00028)
  Citrate cycle, first carbon oxidation, oxaloacetate => 2-oxoglutarate (M00010)
  Glycolysis, core module involving three-carbon compounds (M00002)
  PRPP biosynthesis, ribose-5P => PRPP (M00005)
  Pentose phosphate pathway, non-oxidative phase, fructose-6P => ribose-5P (M00007)
  Proline biosynthesis, glutamate => proline (M00015)
  Lysine biosynthesis, succinyl-DAP pathway, aspartate => lysine (M00016)
  Threonine biosynthesis, aspartate => homoserine => threonine (M00018)
  Isoleucine biosynthesis, threonine => 2-oxobutanoate => isoleucine (M00570)
  Leucine biosynthesis, 2-oxoisovalerate => 2-oxoisocaproate (M00432)
  Arginine biosynthesis, ornithine => arginine (M00844)
